Glycine, serine and threonine metabolism in an organism or community that the file does not name
Subsystem of FNEB6-bin-10_model_KBase_model (celawson87/reverseEcology), a genome-scale metabolic model of an organism or community that the file does not name. It holds 25 reactions and 50 genes.
The model file names no subsystems; reactions are grouped by the subsystem or pathway that their identifiers have in BiGG, VMH, KEGG or MetaCyc, so a group may be only a fragment of its pathway.

- ATP + L-Aspartate <=> ADP + 4-Phospho-L-aspartate in the cytosol_0. ATP:L-aspartate 4-phosphotransferase (EC 2.7.2.4), encoded by ((FNEB6-bin-10.genome.CDS.10905 or FNEB6-bin-10.genome.CDS.11556)) or ((FNEB6-bin-10.genome.CDS.10952 or FNEB6-bin-10.genome.CDS.13615)).
- NADPH + H+ + 4-Phospho-L-aspartate => NADP + Phosphate + L-Aspartate4-semialdehyde in the cytosol_0. L-Aspartate-4-semialdehyde:NADP+ oxidoreductase (phosphorylating) (EC 1.2.1.11), encoded by ((FNEB6-bin-10.genome.CDS.10945 or FNEB6-bin-10.genome.CDS.13185)) or ((FNEB6-bin-10.genome.CDS.10945 or FNEB6-bin-10.genome.CDS.13185)).
- NAD + L-Homoserine <=> NADH + H+ + L-Aspartate4-semialdehyde in the cytosol_0. L-Homoserine:NAD+ oxidoreductase (EC 1.1.1.3), encoded by ((FNEB6-bin-10.genome.CDS.10419 or FNEB6-bin-10.genome.CDS.13417 or FNEB6-bin-10.genome.CDS.7739)) or ((FNEB6-bin-10.genome.CDS.10419 or FNEB6-bin-10.genome.CDS.7739 or FNEB6-bin-10.genome.CDS.13417)).
- NADP + L-Homoserine <=> NADPH + H+ + L-Aspartate4-semialdehyde in the cytosol_0. L-Homoserine:NADP+ oxidoreductase (EC 1.1.1.3), encoded by ((FNEB6-bin-10.genome.CDS.10419 or FNEB6-bin-10.genome.CDS.13417 or FNEB6-bin-10.genome.CDS.7739)) or ((FNEB6-bin-10.genome.CDS.10419 or FNEB6-bin-10.genome.CDS.7739 or FNEB6-bin-10.genome.CDS.13417)).
- ATP + Glycerate <=> ADP + H+ + 3-Phosphoglycerate in the cytosol_0. ATP:(R)-glycerate 3-phosphotransferase (EC 2.7.1.31), encoded by ((FNEB6-bin-10.genome.CDS.13311)) or ((FNEB6-bin-10.genome.CDS.7519)).
- NAD + 3-Phosphoglycerate <=> NADH + H+ + 3-Phosphonooxypyruvate in the cytosol_0. 3-Phospho-D-glycerate:NAD+ 2-oxidoreductase (EC 1.1.1.95), encoded by FNEB6-bin-10.genome.CDS.7849 or FNEB6-bin-10.genome.CDS.11461 or FNEB6-bin-10.genome.CDS.8203 or FNEB6-bin-10.genome.CDS.8087 or FNEB6-bin-10.genome.CDS.10673 or FNEB6-bin-10.genome.CDS.8861 or FNEB6-bin-10.genome.CDS.14164 or FNEB6-bin-10.genome.CDS.11664 or FNEB6-bin-10.genome.CDS.11949 or FNEB6-bin-10.genome.CDS.9910 or FNEB6-bin-10.genome.CDS.9947 or FNEB6-bin-10.genome.CDS.8377.
- 2-Oxoglutarate + phosphoserine <=> L-Glutamate + 3-Phosphonooxypyruvate in the cytosol_0. 3-Phosphoserine:2-oxoglutarate aminotransferase (EC 2.6.1.52), encoded by FNEB6-bin-10.genome.CDS.8201.
- H2O + O2 + Glycine => NH3 + H2O2 + Glyoxalate in the cytosol_0. glycine oxygen oxidoreductase deaminating (EC 1.4.3.19, 1.4.3.2, 1.4.3.3), encoded by FNEB6-bin-10.genome.CDS.7896.
- H2O + O2 + Aminoacetone => NH3 + H2O2 + 2-Oxopropanal in the cytosol_0. Aminoacetone:oxygen oxidoreductase(deaminating)(flavin-containing) (EC 1.4.3.21, 1.4.3.4), encoded by FNEB6-bin-10.genome.CDS.9637.
- NADP + Glycerate <=> NADPH + H+ + Hydroxypyruvate in the cytosol_0. D-Glycerate:NADP+ 2-oxidoreductase (EC 1.1.1.79, 1.1.1.81), encoded by ((FNEB6-bin-10.genome.CDS.13738)) or ((FNEB6-bin-10.genome.CDS.13738)).
- NAD + Glycerate <=> NADH + H+ + Hydroxypyruvate in the cytosol_0. D Glycerate NAD 2 oxidoreductase (EC 1.1.1.26, 1.1.1.29, 1.1.1.81), encoded by ((FNEB6-bin-10.genome.CDS.13738)) or ((FNEB6-bin-10.genome.CDS.13738)) or ((FNEB6-bin-10.genome.CDS.13738)).
- ATP + L-Homoserine <=> ADP + H+ + O-Phospho-L-homoserine in the cytosol_0. ATP:L-homoserine O-phosphotransferase (EC 2.7.1.39), encoded by FNEB6-bin-10.genome.CDS.11518.
- H2O + O-Phospho-L-homoserine => Phosphate + L-Threonine in the cytosol_0. O phospho L homoserine phosphate lyase adding waterL threonine forming (EC 4.2.3.1, 4.2.99.2), encoded by FNEB6-bin-10.genome.CDS.10279 or FNEB6-bin-10.genome.CDS.9073.
- L-Threonine => NH3 + 2-Oxobutyrate in the cytosol_0. L threonine ammonia lyase 2 oxobutanoate forming (EC 4.3.1.19), encoded by FNEB6-bin-10.genome.CDS.11553.
- Glycine + L-Arginine <=> Ornithine + Glycocyamine in the cytosol_0. L-Arginine:glycine amidinotransferase (EC 2.1.4.1), encoded by FNEB6-bin-10.genome.CDS.9969.
- H2O + phosphoserine => Phosphate + L-Serine in the cytosol_0. O phospho L serine phosphohydrolase (EC 3.1.3.3), encoded by FNEB6-bin-10.genome.CDS.12565.
- H2O + Glycine + 5-10-Methylenetetrahydrofolate <=> L-Serine + Tetrahydrofolate in the cytosol_0. 5,10-Methylenetetrahydrofolate:glycine hydroxymethyltransferase (EC 2.1.2.1), encoded by FNEB6-bin-10.genome.CDS.13688.
- L-Serine + Indoleglycerol phosphate => H2O + L-Tryptophan + Glyceraldehyde3-phosphate in the cytosol_0. L serine hydro lyase adding 1 C indol 3 ylglycerol 3 phosphate L tryptophan and glyceraldehyde 3 phosphate forming (EC 4.2.1.20), encoded by ((FNEB6-bin-10.genome.CDS.13762) and (FNEB6-bin-10.genome.CDS.13761)) or ((FNEB6-bin-10.genome.CDS.8679)).
- Tetrahydrofolate + S-Aminomethyldihydrolipoylprotein => NH3 + 5-10-Methylenetetrahydrofolate + Dihydrolipolprotein in the cytosol_0. S aminomethyldihydrolipoylprotein 6S tetrahydrofolate aminomethyltransferase ammonia forming (EC 2.1.2.10), encoded by ((FNEB6-bin-10.genome.CDS.11092) and (FNEB6-bin-10.genome.CDS.11091)) or ((FNEB6-bin-10.genome.CDS.12937)).
- NAD + Dihydrolipolprotein <=> NADH + H+ + Lipoylprotein in the cytosol_0. dihydrolipoylprotein:NAD+ oxidoreductase (EC 1.8.1.4), encoded by ((FNEB6-bin-10.genome.CDS.11092) and (FNEB6-bin-10.genome.CDS.11093)) or ((FNEB6-bin-10.genome.CDS.11092)).
- Glycine + H+ + Lipoylprotein => CO2 + S-Aminomethyldihydrolipoylprotein in the cytosol_0. glycine lipoylprotein oxidoreductase decarboxylating and acceptor aminomethylating (EC 1.4.4.2), encoded by FNEB6-bin-10.genome.CDS.11093.
- NADP + Choline <=> NADPH + H+ + Betaine aldehyde in the cytosol_0. rxn12191 (EC 1.1.1.-, 1.1.1.1), encoded by FNEB6-bin-10.genome.CDS.10044 or FNEB6-bin-10.genome.CDS.13084 or FNEB6-bin-10.genome.CDS.10654 or FNEB6-bin-10.genome.CDS.12899 or FNEB6-bin-10.genome.CDS.11496.
- NAD + Choline <=> NADH + H+ + Betaine aldehyde in the cytosol_0. choline dehydrogenase (EC 1.1.1.1), encoded by ((FNEB6-bin-10.genome.CDS.12985 or FNEB6-bin-10.genome.CDS.9943)) or ((FNEB6-bin-10.genome.CDS.10044 or FNEB6-bin-10.genome.CDS.10654 or FNEB6-bin-10.genome.CDS.13084 or FNEB6-bin-10.genome.CDS.12899 or FNEB6-bin-10.genome.CDS.11496)).
- Glycine + H+ + Succinyl-CoA => CoA + CO2 + 5-Aminolevulinate in the cytosol_0. Succinyl-CoA:glycine C-succinyl-transferase(decarboxylating) (EC 2.3.1.37), encoded by FNEB6-bin-10.genome.CDS.9052.
- H+ + L-2,4-Diaminobutyrate <=> CO2 + 1,3-Propanediamine in the cytosol_0. L-2,4-diaminobutanoate carboxy-lyase (EC 4.1.1.86), encoded by FNEB6-bin-10.genome.CDS.9946.